# Fructose and mannose metabolism - Enterobacter hormaechei subsp. xiangfangensis 34399
KEGG pathway eclx00051
Organism: Enterobacter hormaechei subsp. xiangfangensis 34399 (Prokaryotes > Bacteria > Enterobacteria > Enterobacter)
The steps and any description are KEGG's general ones. This genome's genes are matched to them by orthology.
Class: Metabolism > Carbohydrate metabolism

## GDP-Man biosynthesis, Fru-6P => GDP-Man (module M01000, complete in this genome)
1) D-Fructose 6-phosphate <=> D-Mannose 6-phosphate. D-Mannose 6-phosphate <=> D-Fructose 6-phosphate (R00772, EC 5.3.1.8). Catalysed by mannose-6-phosphate isomerase: LI66_09760.
2) D-Mannose 6-phosphate <=> D-Mannose 1-phosphate (R01818, EC 5.4.2.8). Catalysed by phosphomannomutase: LI66_14530.
3) D-Mannose 1-phosphate => GDP-mannose. GTP + D-Mannose 1-phosphate <=> Diphosphate + GDP-mannose (R00885, EC 2.7.7.13). Catalysed by mannose-1-phosphate guanylyltransferase: cpsB (LI66_14535).

## GDP-L-Fuc biosynthesis, GDP-Man => GDP-L-Fuc (module M01016, complete in this genome)
1) GDP-mannose => GDP-4-dehydro-6-deoxy-D-mannose. GDP-mannose <=> GDP-4-dehydro-6-deoxy-D-mannose + H2O (R00888, EC 4.2.1.47). Catalysed by GDPmannose 4,6-dehydratase: LI66_14555.
2) GDP-4-dehydro-6-deoxy-D-mannose => GDP-L-fucose. GDP-L-fucose + NADP+ <=> GDP-4-dehydro-6-deoxy-D-mannose + NADPH + H+ (R05692, EC 1.1.1.271). Catalysed by GDP-L-fucose synthase: LI66_14550.

## Further reactions
  D-Fructose => D-Fructose 6-phosphate. ATP + D-Fructose <=> ADP + D-Fructose 6-phosphate (R00760, EC 2.7.1.4). Catalysed by fructokinase: LI66_04645, LI66_11035.
  D-Fructose 6-phosphate => D-Fructose 1,6-bisphosphate. ATP + D-Fructose 6-phosphate <=> ADP + D-Fructose 1,6-bisphosphate (R00756, EC 2.7.1.11). Catalysed by 6-phosphofructokinase 1: LI66_22310; 6-phosphofructokinase 2: LI66_09125.
  D-Fructose 1,6-bisphosphate => D-Fructose 6-phosphate. D-Fructose 1,6-bisphosphate + H2O <=> D-Fructose 6-phosphate + Orthophosphate (R00762, EC 3.1.3.11). Catalysed by fructose-1,6-bisphosphatase II: LI66_22270; fructose-1,6-bisphosphatase I: LI66_02375.
  D-Fructose 1,6-bisphosphate <=> D-Glyceraldehyde 3-phosphate. D-Fructose 1,6-bisphosphate <=> Glycerone phosphate + D-Glyceraldehyde 3-phosphate (R01068, EC 4.1.2.13). Catalysed by fructose-bisphosphate aldolase, class II: LI66_01720, LI66_18610; fructose-bisphosphate aldolase, class I: LI66_14690.
  D-Glyceraldehyde 3-phosphate <=> Glycerone phosphate (R01015, EC 5.3.1.1). Catalysed by triosephosphate isomerase (TIM): LI66_22290.
  D-Fructose 1-phosphate <=> Glycerone phosphate + D-Glyceraldehyde (R02568, EC 4.1.2.13). Catalysed by fructose-bisphosphate aldolase, class II: LI66_01720, LI66_18610; fructose-bisphosphate aldolase, class I: LI66_14690.
  D-Fructose 1-phosphate => D-Fructose 1,6-bisphosphate. ATP + D-Fructose 1-phosphate <=> ADP + D-Fructose 1,6-bisphosphate (R13203, EC 2.7.1.56). Catalysed by 1-phosphofructokinase: fruK (LI66_14970).
  D-Fructose => D-Fructose 1-phosphate. Protein N(pi)-phospho-L-histidine + D-Fructose <=> Protein histidine + D-Fructose 1-phosphate (R03232, EC 2.7.1.202). Catalysed by fructose PTS system EIIBC or EIIC component: LI66_14965.
  D-Mannose => D-Mannose 6-phosphate. Protein N(pi)-phospho-L-histidine + D-Mannose <=> Protein histidine + D-Mannose 6-phosphate (R02630, EC 2.7.1.191). Catalysed by mannose PTS system EIIAB component: LI66_13080; mannose PTS system EIIC component: LI66_13085; mannose PTS system EIID component: LI66_13090.
  2-(alpha-D-Mannosyl)-3-phosphoglycerate => 2-O-(alpha-D-Mannosyl)-D-glycerate. 2-(alpha-D-Mannosyl)-3-phosphoglycerate + H2O <=> 2-O-(alpha-D-Mannosyl)-D-glycerate + Orthophosphate (R05790, EC 3.1.3.70). Catalysed by mannosyl-3-phosphoglycerate phosphatase: LI66_14145.
  L-Rhamnose <=> L-Rhamnulose (R02437, EC 5.3.1.14). Catalysed by L-rhamnose isomerase: LI66_22370.
  L-Rhamnulose => L-Rhamnulose 1-phosphate. ATP + L-Rhamnulose <=> ADP + L-Rhamnulose 1-phosphate (R03014, EC 2.7.1.5). Catalysed by rhamnulokinase: LI66_22365.
  L-Rhamnulose 1-phosphate => (S)-Lactaldehyde + Glycerone phosphate. L-Rhamnulose 1-phosphate <=> Glycerone phosphate + (S)-Lactaldehyde (R02263, EC 4.1.2.19). Catalysed by rhamnulose-1-phosphate aldolase: LI66_22375.
  alpha-D-Glucose <=> D-Fructose (R00878, EC 5.3.1.5). Catalysed by xylose isomerase: LI66_21835.
  D-Sorbitol => Sorbitol 6-phosphate. Protein N(pi)-phospho-L-histidine + D-Sorbitol <=> Protein histidine + Sorbitol 6-phosphate (R05820, EC 2.7.1.198). Catalysed by glucitol/sorbitol PTS system EIIA component: LI66_17595; glucitol/sorbitol PTS system EIIB component: srlE (LI66_17590); glucitol/sorbitol PTS system EIIC component: srlA (LI66_17585).
  Sorbitol 6-phosphate <=> D-Fructose 6-phosphate. Sorbitol 6-phosphate + NAD+ <=> D-Fructose 6-phosphate + NADH + H+ (R07133, EC 1.1.1.140). Catalysed by sorbitol-6-phosphate 2-dehydrogenase: LI66_17600.
  L-Fucose <=> L-Fuculose (R03163, EC 5.3.1.25, 5.3.1.3). Catalysed by L-fucose/D-arabinose isomerase: fucI (LI66_04850).
  L-Fuculose => L-Fuculose 1-phosphate. ATP + L-Fuculose <=> ADP + L-Fuculose 1-phosphate (R03241, EC 2.7.1.51). Catalysed by L-fuculokinase: LI66_04855.
  L-Fuculose 1-phosphate => (S)-Lactaldehyde + Glycerone phosphate. L-Fuculose 1-phosphate <=> Glycerone phosphate + (S)-Lactaldehyde (R02262, EC 4.1.2.17). Catalysed by L-fuculose-phosphate aldolase: LI66_04820.
  alpha-L-Fucopyranose <=> beta-L-Fucopyranose (R10764, EC 5.1.3.29). Catalysed by L-fucose mutarotase: LI66_04860.
  D-Mannitol 1-phosphate <=> D-Fructose 6-phosphate. D-Mannitol 1-phosphate + NAD+ <=> D-Fructose 6-phosphate + NADH + H+ (R00758, EC 1.1.1.17). Catalysed by mannitol-1-phosphate 5-dehydrogenase: LI66_21970.
  D-Mannitol 1-phosphate <=> Mannitol. D-Mannitol 1-phosphate + H2O <=> Mannitol + Orthophosphate (R02167, EC 3.1.3.22). Catalysed by mannitol-1-/sugar-/sorbitol-6-phosphatase: LI66_15380; mannitol-1-/sugar-/sorbitol-6-/2-deoxyglucose-6-phosphatase: LI66_09105.
  Mannitol => D-Mannitol 1-phosphate. Protein N(pi)-phospho-L-histidine + Mannitol <=> Protein histidine + D-Mannitol 1-phosphate (R02704, EC 2.7.1.197). Catalysed by mannitol PTS system EIICBA or EIICB component: LI66_21965.

## Modules complete in this genome
  GDP-L-Fuc biosynthesis, GDP-Man => GDP-L-Fuc (M01016)
  GDP-Man biosynthesis, Fru-6P => GDP-Man (M01000)
